One subsystem of AGORA2 Escherichia coli DEC6E, a genome-scale metabolic model of Escherichia coli DEC6E, version 2.01: 16 reactions and 27 genes.

reaction | equation | compartment | EC | gene rule | PMID
3, 4-Dihydroxyphenylethyleneglycol:NAD+ Oxidoreductase | 3,4-Dihydroxymandelaldehyde + proton + Nicotinamide adenine dinucleotide - reduced ⇌ 3,4-Dihydroxyphenylethyleneglycol + Nicotinamide adenine dinucleotide | cytosol | 1.1.1.1 | BB92_RS16595 or WP_001058802.1 or BB92_RS21450 or WP_000741518.1 or BB92_RS04755 or BB92_RS01030 | -
3-Hydroxyphenylacetate,NADH:oxygen oxidoreductase (3-hydroxylating) | 3-Hydroxyphenylacetate + proton + Nicotinamide adenine dinucleotide - reduced + O2 → (3,4-dihydroxyphenyl)acetate + Water + Nicotinamide adenine dinucleotide | cytosol | 1.14.13.3 | WP_001175460.1 or BB92_RS01440 | -
3,4-dihydroxyphenylacetate 2,3-dioxygenase | (3,4-dihydroxyphenyl)acetate + O2 → 5-Carboxymethyl-2-hydroxymuconate semialdehyde + proton | cytosol | 1.13.11.15 | (BB92_RS01470 or WP_000516990.1) or (WP_000516990.1 or BB92_RS01470) | -
4 carboxy 2 hydroxymuconate 6 semialdehyde dehydrogenase | 5-Carboxymethyl-2-hydroxymuconate semialdehyde + Water + Nicotinamide adenine dinucleotide → 5-Carboxymethyl-2-hydroxymuconate + 2 proton + Nicotinamide adenine dinucleotide - reduced | cytosol | 1.1.1.312 | WP_000757511.1 or BB92_RS01475 | -
5 carboxymethyl 2 hydroxymuconate delta isomerase | 5-Carboxymethyl-2-hydroxymuconate ⇌ 5-Carboxy-2-oxohept-3-enedioate | cytosol | 5.3.3.10 | BB92_RS01465 | -
4-hydroxyphenylacetate,nadh[c]:oxygen oxidoreductase (3-hydroxylating) | 4-hydroxyphenylacetate + proton + Nicotinamide adenine dinucleotide - reduced + O2 → (3,4-dihydroxyphenyl)acetate + Water + Nicotinamide adenine dinucleotide | cytosol | 1.14.13.3 | WP_001175460.1 or BB92_RS01440 | -
Arogenate dehydrogenase (NAD+) | L-Arogenate + Nicotinamide adenine dinucleotide ⇌ Carbon dioxide + Nicotinamide adenine dinucleotide - reduced + L-tyrosine | cytosol | 1.3.1.43 | 868164.3.4320_10_23.peg | -
2-iminoacetate synthase | S-Adenosyl-L-methionine + Nicotinamide adenine dinucleotide phosphate - reduced + L-tyrosine ⇌ 5-Deoxyadenosine + proton + Iminoglycine + L-methionine + Nicotinamide adenine dinucleotide phosphate + p-Cresol | cytosol | - | 868164.3.4552.peg | -
Tyrosine Transaminase | 2-Oxoglutarate + L-tyrosine ⇌ 3-(4-hydroxyphenyl)pyruvate + L-glutamate | cytosol | 2.6.1.1, 2.6.1.5, 2.6.1.57, 2.6.1.9 | 868164.3.2445_20.peg or 868164.3.4622_16.peg or 868164.3.4786_21.peg or 868164.3.923_21.peg | -
4-Hydroxyphenylpyruvate:Oxygen Oxidoreductase | 3-(4-hydroxyphenyl)pyruvate + O2 → Carbon dioxide + homogentisate | cytosol | 1.13.11.27 | BB92_RS00770 or BB92_RS00770 | -
3-Maleylpyruvate cis-trans-isomerase | Maleylpyruvate ⇌ 3-Fumarylpyruvate | cytosol | - | WP_000861334.1 | -
2-oxo-hept-3-ene-1,7-dioate hydratase | 2-Oxohept-3-ene-1,7-dioate + Water → 2,4-Dihydroxyhept-2-enedioate | cytosol | 4.2.1.- | BB92_RS01460 or WP_000459750.1 | -
2,4-dihydroxyhept-2-ene-1,7-dioic acid aldolase | 2,4-Dihydroxyhept-2-enedioate → Pyruvate + Succinic semialdehyde | cytosol | 4.1.2.52 | WP_000431702.1 or BB92_RS01455 | -
prephenate dehydrogenase | Nicotinamide adenine dinucleotide + Prephenate → 3-(4-hydroxyphenyl)pyruvate + Carbon dioxide + Nicotinamide adenine dinucleotide - reduced | cytosol | 1.3.1.12 | 868164.3.4320_10_23.peg | -
PrephenateNADP+ oxidoreductase(decarboxylating) | Nicotinamide adenine dinucleotide phosphate + Prephenate → 3-(4-hydroxyphenyl)pyruvate + Carbon dioxide + Nicotinamide adenine dinucleotide phosphate - reduced | cytosol | 1.3.1.13 | BB92_RS03660 | -
Tyramine:Oxygen Oxidoreductase (Deaminating) (Flavin-Containing) (Cytosol) | Water + O2 + Tyramine → (4-hydroxyphenyl)acetaldehyde + Hydrogen peroxide + Ammonium | cytosol | 1.4.3.21, 1.4.3.4, 1.4.9.2, 1.4.99.4 | BB92_RS15895 | -

Genes: 868164.3.4552.peg, BB92_RS16595, WP_001058802.1, BB92_RS21450, WP_000741518.1, BB92_RS04755, BB92_RS01030, BB92_RS00770, WP_001175460.1, BB92_RS01440, WP_000757511.1, BB92_RS01475, BB92_RS01465, WP_000431702.1, BB92_RS01455, BB92_RS01470, WP_000516990.1, 868164.3.4320_10_23.peg, WP_000861334.1, BB92_RS01460, WP_000459750.1, BB92_RS03660, BB92_RS15895, 868164.3.2445_20.peg, 868164.3.4622_16.peg, 868164.3.4786_21.peg, 868164.3.923_21.peg

Subsystem: Tyrosine metabolism